Microbial metabolism in diverse environments - Chryseobacterium sp. 6424
KEGG pathway chrz01120
Organism: Chryseobacterium sp. 6424 (Prokaryotes > Bacteria > Bacteroidota > Chryseobacterium)
Projected from a reference pathway through KEGG orthologs, so not all of it need apply to this organism.
Class: Pathway map

[Pentose phosphate pathway, non-oxidative phase, fructose-6P => ribose-5P (module M00007, complete in this genome)]
1) D-Fructose 6-phosphate + D-Glyceraldehyde 3-phosphate <=> D-Erythrose 4-phosphate + D-Xylulose 5-phosphate (R01067, EC 2.2.1.1). Catalysed by transketolase: CO230_03340, CO230_03345.
2) D-Erythrose 4-phosphate + D-Fructose 6-phosphate <=> Sedoheptulose 7-phosphate + D-Glyceraldehyde 3-phosphate. Sedoheptulose 7-phosphate + D-Glyceraldehyde 3-phosphate <=> D-Erythrose 4-phosphate + D-Fructose 6-phosphate (R08575, EC 2.2.1.2). Catalysed by transaldolase: fsa (CO230_06785).
3) Sedoheptulose 7-phosphate + D-Glyceraldehyde 3-phosphate <=> D-Ribose 5-phosphate + D-Xylulose 5-phosphate (R01641, EC 2.2.1.1). Catalysed by transketolase: CO230_03340, CO230_03345.
4) D-Xylulose 5-phosphate <=> D-Ribulose 5-phosphate. D-Ribulose 5-phosphate <=> D-Xylulose 5-phosphate (R01529, EC 5.1.3.1). Catalysed by ribulose-phosphate 3-epimerase: CO230_06305.
5) D-Ribulose 5-phosphate <=> D-Ribose 5-phosphate. D-Ribose 5-phosphate <=> D-Ribulose 5-phosphate (R01056, EC 5.3.1.6). Catalysed by ribose 5-phosphate isomerase B: rpiB (CO230_11885).

[CAM (Crassulacean acid metabolism), dark (module M00168, complete in this genome)]
1) Phosphoenolpyruvate + CO2 <=> Oxaloacetate. Orthophosphate + Oxaloacetate <=> H2O + Phosphoenolpyruvate + CO2 (R00345, EC 4.1.1.31). Catalysed by phosphoenolpyruvate carboxylase: CO230_03740.
2) Oxaloacetate <=> (S)-Malate. (S)-Malate + NAD+ <=> Oxaloacetate + NADH + H+ (R00342, EC 1.1.1.37). Catalysed by malate dehydrogenase: CO230_09340.

[Reductive pentose phosphate cycle (Calvin cycle) (module M00165, partly present)]
1) CO2 + D-Ribulose 1,5-bisphosphate <=> 3-Phospho-D-glycerate. Reaction R00024. No gene is listed for this step.
2) 3-Phospho-D-glycerate <=> 3-Phospho-D-glyceroyl phosphate. ATP + 3-Phospho-D-glycerate <=> ADP + 3-Phospho-D-glyceroyl phosphate (R01512, EC 2.7.2.3). Catalysed by phosphoglycerate kinase: pgk (CO230_11890).
3) 3-Phospho-D-glyceroyl phosphate <=> D-Glyceraldehyde 3-phosphate. D-Glyceraldehyde 3-phosphate + Orthophosphate + NAD+ <=> 3-Phospho-D-glyceroyl phosphate + NADH + H+ (R01061, EC 1.2.1.12). Catalysed by glyceraldehyde 3-phosphate dehydrogenase (phosphorylating): gap (CO230_08070).
4) D-Glyceraldehyde 3-phosphate <=> Glycerone phosphate (R01015, EC 5.3.1.1). Catalysed by triosephosphate isomerase (TIM): CO230_04970.
5) D-Glyceraldehyde 3-phosphate + Glycerone phosphate <=> D-Fructose 1,6-bisphosphate. D-Fructose 1,6-bisphosphate <=> Glycerone phosphate + D-Glyceraldehyde 3-phosphate (R01068, EC 4.1.2.13). Catalysed by fructose-bisphosphate aldolase, class II: CO230_11595.
6) D-Fructose 1,6-bisphosphate <=> D-Fructose 6-phosphate. D-Fructose 1,6-bisphosphate + H2O <=> D-Fructose 6-phosphate + Orthophosphate (R00762, EC 3.1.3.11). Catalysed by fructose-1,6-bisphosphatase I: CO230_02465.
7) D-Fructose 6-phosphate + D-Glyceraldehyde 3-phosphate <=> D-Erythrose 4-phosphate + D-Xylulose 5-phosphate. Reaction R01067 (CO230_03340, CO230_03345), as in step 1 of module M00007.
8) D-Erythrose 4-phosphate + Glycerone phosphate <=> Sedoheptulose 1,7-bisphosphate. Sedoheptulose 1,7-bisphosphate <=> Glycerone phosphate + D-Erythrose 4-phosphate (R01829, EC 4.1.2.13). Catalysed by fructose-bisphosphate aldolase, class II: CO230_11595.
9) From the product of step 7: D-Erythrose 4-phosphate + D-Fructose 6-phosphate <=> Sedoheptulose 7-phosphate + D-Glyceraldehyde 3-phosphate. Reaction R08575 (fsa), as in step 2 of module M00007.
10) From the product of step 8: Sedoheptulose 1,7-bisphosphate <=> Sedoheptulose 7-phosphate. Reaction R01845. No gene is listed for this step.
11) Sedoheptulose 7-phosphate + D-Glyceraldehyde 3-phosphate <=> D-Ribose 5-phosphate + D-Xylulose 5-phosphate. Reaction R01641 (CO230_03340, CO230_03345), as in step 3 of module M00007.
12) D-Ribose 5-phosphate <=> D-Ribulose 5-phosphate. Reaction R01056 (rpiB), as in step 5 of module M00007.
13) From the product of step 11: D-Xylulose 5-phosphate <=> D-Ribulose 5-phosphate. Reaction R01529 (CO230_06305), as in step 4 of module M00007.
14) D-Ribulose 5-phosphate <=> D-Ribulose 1,5-bisphosphate. Reaction R01523. No gene is listed for this step.

[Pentose phosphate pathway (Pentose phosphate cycle) (module M00004, partly present)]
1) beta-D-Glucose 6-phosphate <=> D-Glucono-1,5-lactone 6-phosphate. Reaction R02736 or R10907. No gene is listed for this step.
2) D-Glucono-1,5-lactone 6-phosphate <=> 6-Phospho-D-gluconate. Reaction R02035. No gene is listed for this step.
3) 6-Phospho-D-gluconate <=> D-Ribulose 5-phosphate. Reaction R01528 or R10221. No gene is listed for this step.
4) D-Ribulose 5-phosphate <=> D-Xylulose 5-phosphate. Reaction R01529 (CO230_06305), as in step 4 of module M00007.
5) From the product of step 3: D-Ribulose 5-phosphate <=> D-Ribose 5-phosphate. Reaction R01056 (rpiB), as in step 5 of module M00007.
6) D-Ribose 5-phosphate + D-Xylulose 5-phosphate <=> Sedoheptulose 7-phosphate + D-Glyceraldehyde 3-phosphate. Reaction R01641 (CO230_03340, CO230_03345), as in step 3 of module M00007.
7) Sedoheptulose 7-phosphate + D-Glyceraldehyde 3-phosphate <=> D-Erythrose 4-phosphate + D-Fructose 6-phosphate. Reaction R08575 (fsa), as in step 2 of module M00007.
8) D-Erythrose 4-phosphate + D-Xylulose 5-phosphate <=> D-Fructose 6-phosphate + D-Glyceraldehyde 3-phosphate. Reaction R01067 (CO230_03340, CO230_03345), as in step 1 of module M00007.
9) D-Fructose 6-phosphate <=> alpha-D-Glucose 6-phosphate. alpha-D-Glucose 6-phosphate <=> D-Fructose 6-phosphate (R13199, EC 5.3.1.9). Catalysed by glucose-6-phosphate isomerase: CO230_00590.
10) alpha-D-Glucose 6-phosphate <=> beta-D-Glucose 6-phosphate (R02739, EC 5.3.1.9). Catalysed by glucose-6-phosphate isomerase: CO230_00590.

[Phenylacetate degradation, phenylaxetate => acetyl-CoA/succinyl-CoA (module M00878, partly present)]
1) Phenylacetic acid <=> Phenylacetyl-CoA. Reaction R02539. No gene is listed for this step.
2) Phenylacetyl-CoA <=> 2-(1,2-Epoxy-1,2-dihydrophenyl)acetyl-CoA. Phenylacetyl-CoA + Oxygen + NADPH + H+ <=> 2-(1,2-Epoxy-1,2-dihydrophenyl)acetyl-CoA + H2O + NADP+ (R09838, EC 1.14.13.149). Catalysed by ring-1,2-phenylacetyl-CoA epoxidase subunit PaaA: CO230_10560; ring-1,2-phenylacetyl-CoA epoxidase subunit PaaB: CO230_09860; ring-1,2-phenylacetyl-CoA epoxidase subunit PaaC: paaI (CO230_09865); ring-1,2-phenylacetyl-CoA epoxidase subunit PaaD: paaJ (CO230_09870); ring-1,2-phenylacetyl-CoA epoxidase subunit PaaE: CO230_06970, CO230_10555.
3) 2-(1,2-Epoxy-1,2-dihydrophenyl)acetyl-CoA <=> 2-Oxepin-2(3H)-ylideneacetyl-CoA (R09837, EC 5.3.3.18). Catalysed by 2-(1,2-epoxy-1,2-dihydrophenyl)acetyl-CoA isomerase: CO230_09875.
4) 2-Oxepin-2(3H)-ylideneacetyl-CoA <=> 3-Oxo-5,6-dehydrosuberyl-CoA semialdehyde. 2-Oxepin-2(3H)-ylideneacetyl-CoA + H2O <=> 3-Oxo-5,6-dehydrosuberyl-CoA semialdehyde (R09836, EC 3.3.2.12). Catalysed by oxepin-CoA hydrolase / 3-oxo-5,6-dehydrosuberyl-CoA semialdehyde dehydrogenase: CO230_02065.
5) 3-Oxo-5,6-dehydrosuberyl-CoA semialdehyde <=> 3-Oxo-5,6-dehydrosuberyl-CoA. 3-Oxo-5,6-dehydrosuberyl-CoA semialdehyde + NADP+ + H2O <=> 3-Oxo-5,6-dehydrosuberyl-CoA + NADPH + H+ (R09820, EC 1.2.1.91). Catalysed by oxepin-CoA hydrolase / 3-oxo-5,6-dehydrosuberyl-CoA semialdehyde dehydrogenase: CO230_02065.
6) 3-Oxo-5,6-dehydrosuberyl-CoA <=> 5-Carboxy-2-pentenoyl-CoA. 3-Oxo-5,6-dehydrosuberyl-CoA + CoA <=> 5-Carboxy-2-pentenoyl-CoA + Acetyl-CoA (R09839, EC 2.3.1.223). Catalysed by 2-(1,2-epoxy-1,2-dihydrophenyl)acetyl-CoA isomerase: CO230_09875.
7) 5-Carboxy-2-pentenoyl-CoA <=> (3S)-3-Hydroxyadipyl-CoA. Reaction R06942. No gene is listed for this step.
8) (3S)-3-Hydroxyadipyl-CoA <=> 3-Oxoadipyl-CoA. (3S)-3-Hydroxyadipyl-CoA + NAD+ <=> 3-Oxoadipyl-CoA + NADH + H+ (R06941, EC 1.1.1.157). Catalysed by 3-hydroxybutyryl-CoA dehydrogenase: CO230_07090, CO230_09885.
9) 3-Oxoadipyl-CoA <=> Succinyl-CoA. Succinyl-CoA + Acetyl-CoA <=> CoA + 3-Oxoadipyl-CoA (R00829, EC 2.3.1.16, 2.3.1.174). Catalysed by acetyl-CoA acyltransferase: CO230_07005; 3-oxoadipyl-CoA thiolase: pcaF (CO230_04360).

[Denitrification, nitrate => nitrogen (module M00529, partly present)]
1) Nitrate <=> Nitrite. Nitrite + Acceptor + H2O <=> Nitrate + Reduced acceptor (R00798, EC 1.7.99.-). Catalysed by assimilatory nitrate reductase catalytic subunit: CO230_10660.
2) Nitrite <=> Nitric oxide. Nitric oxide + H2O + Ferricytochrome c <=> Nitrite + Ferrocytochrome c + H+ (R00783, EC 1.7.2.1). Catalysed by nitrite reductase (NO-forming): nirK (CO230_09930). Alternatively: Nitric oxide + H2O + Oxidized azurin <=> Nitrite + Reduced azurin + H+ (R00785, EC 1.7.2.1). Catalysed by nitrite reductase (NO-forming): nirK.
3) Nitric oxide <=> Nitrous oxide. Reaction R00294. No gene is listed for this step.
4) Nitrous oxide <=> Nitrogen. Nitrogen + 2 Ferricytochrome c + H2O <=> Nitrous oxide + 2 Ferrocytochrome c + 2 H+ (R02804, EC 1.7.2.4). Catalysed by nitrous-oxide reductase: CO230_09410.

[Further reactions]
Acetyl-CoA <=> Malonyl-CoA. ATP + Acetyl-CoA + HCO3- <=> ADP + Orthophosphate + Malonyl-CoA (R00742, EC 6.4.1.2). Catalysed by acetyl-CoA carboxylase, biotin carboxylase subunit: accC (CO230_09615); acetyl-CoA carboxylase carboxyl transferase subunit alpha: CO230_09565; acetyl-CoA carboxylase carboxyl transferase subunit beta: accD (CO230_11600); acetyl-CoA carboxylase biotin carboxyl carrier protein: accB (CO230_09620).
(S)-Methylmalonyl-CoA <=> (R)-Methylmalonyl-CoA. (R)-Methylmalonyl-CoA <=> (S)-Methylmalonyl-CoA (R02765, EC 5.1.99.1). Catalysed by methylmalonyl-CoA/ethylmalonyl-CoA epimerase: mce (CO230_08360).
(R)-Methylmalonyl-CoA <=> Succinyl-CoA (R00833, EC 5.4.99.2). Catalysed by methylmalonyl-CoA mutase: CO230_06950.
Succinate <=> Fumarate. Quinone + Succinate <=> Hydroquinone + Fumarate (R02164, EC 1.3.5.1). Catalysed by succinate dehydrogenase flavoprotein subunit: sdhA (CO230_02125); succinate dehydrogenase iron-sulfur subunit: CO230_02135; succinate dehydrogenase cytochrome b subunit: CO230_02120.
(S)-3-Hydroxybutanoyl-CoA <=> Acetoacetyl-CoA. (S)-3-Hydroxybutanoyl-CoA + NAD+ <=> Acetoacetyl-CoA + NADH + H+ (R01975, EC 1.1.1.35). Catalysed by 3-hydroxyacyl-CoA dehydrogenase: CO230_06995.
Acetoacetyl-CoA <=> Acetyl-CoA. 2 Acetyl-CoA <=> CoA + Acetoacetyl-CoA (R00238, EC 2.3.1.16, 2.3.1.9). Catalysed by acetyl-CoA C-acetyltransferase: CO230_06905; acetyl-CoA acyltransferase: CO230_07005.
Succinate <=> Succinyl-CoA. ATP + Succinate + CoA <=> ADP + Orthophosphate + Succinyl-CoA (R00405, EC 6.2.1.5). Catalysed by succinyl-CoA synthetase alpha subunit: CO230_02405; succinyl-CoA synthetase beta subunit: CO230_10520.
2-Oxoglutarate <=> Isocitrate. Isocitrate + NADP+ <=> 2-Oxoglutarate + CO2 + NADPH + H+ (R00267, EC 1.1.1.42). Catalysed by isocitrate dehydrogenase: CO230_06880.
Isocitrate <=> cis-Aconitate. Isocitrate <=> cis-Aconitate + H2O (R01900, EC 4.2.1.3). Catalysed by aconitate hydratase: CO230_00755.
cis-Aconitate <=> Citrate. Citrate <=> cis-Aconitate + H2O (R01325, EC 4.2.1.3). Catalysed by aconitate hydratase: CO230_00755.
(2S)-Ethylmalonyl-CoA <=> (2R)-Ethylmalonyl-CoA (R09979, EC 5.1.99.1). Catalysed by methylmalonyl-CoA/ethylmalonyl-CoA epimerase: mce.
Oxaloacetate + Acetyl-CoA <=> Citrate. Citrate + CoA <=> Acetyl-CoA + H2O + Oxaloacetate (R00351, EC 2.3.3.1). Catalysed by citrate synthase: gltA (CO230_02060).
Isocitrate <=> Oxalosuccinate. Isocitrate + NADP+ <=> Oxalosuccinate + NADPH + H+ (R01899, EC 1.1.1.42). Catalysed by isocitrate dehydrogenase: CO230_06880.
Oxalosuccinate <=> 2-Oxoglutarate. Oxalosuccinate <=> 2-Oxoglutarate + CO2 (R00268, EC 1.1.1.42). Catalysed by isocitrate dehydrogenase: CO230_06880.
2-Oxoglutarate <=> L-Glutamate. L-Glutamate + NADP+ + H2O <=> 2-Oxoglutarate + Ammonia + NADPH + H+ (R00248, EC 1.4.1.4). Catalysed by glutamate dehydrogenase (NADP+): CO230_00400.
5-Oxopentanoate <=> Glutarate. 5-Oxopentanoate + NAD+ + H2O <=> Glutarate + NADH + H+ (R02401, EC 1.2.1.20). Catalysed by succinate-semialdehyde dehydrogenase / glutarate-semialdehyde dehydrogenase: CO230_02915.
Glutaryl-CoA <=> Crotonoyl-CoA. Glutaryl-CoA + Electron-transferring flavoprotein <=> Crotonoyl-CoA + Reduced electron-transferring flavoprotein + CO2 (R02488, EC 1.3.8.6). Catalysed by glutaryl-CoA dehydrogenase: CO230_06230.
L-2-Aminoadipate 6-semialdehyde <=> L-2-Aminoadipate (R13037). Catalysed by L-aminoadipate-semialdehyde dehydrogenase: CO230_06730.
Glycine <=> L-Serine. 5,10-Methylenetetrahydrofolate + Glycine + H2O <=> Tetrahydrofolate + L-Serine (R00945, EC 2.1.2.1). Catalysed by glycine hydroxymethyltransferase: glyA (CO230_10050).
2-Phospho-D-glycerate <=> Phosphoenolpyruvate. 2-Phospho-D-glycerate <=> Phosphoenolpyruvate + H2O (R00658, EC 4.2.1.11). Catalysed by enolase 1/2/3: CO230_02055.
2-Hydroxy-6-ketononatrienedioate <=> 2-Hydroxy-2,4-pentadienoate. 2-Hydroxy-6-ketononatrienedioate + H2O <=> 2-Hydroxy-2,4-pentadienoate + Fumarate (R06789, EC 3.7.1.14). Catalysed by 2-hydroxy-6-oxonona-2,4-dienedioate hydrolase: CO230_11485.
Coenzyme M 7-mercaptoheptanoylthreonine-phosphate heterodisulfide <=> Coenzyme B + Coenzyme M. Coenzyme M 7-mercaptoheptanoylthreonine-phosphate heterodisulfide + Dihydromethanophenazine <=> Coenzyme B + Coenzyme M + Methanophenazine (R04540, EC 1.8.98.1). Catalysed by heterodisulfide reductase subunit D: CO230_00615.
10-Formyltetrahydrofolate <=> 5,10-Methenyltetrahydrofolate. 5,10-Methenyltetrahydrofolate + H2O <=> 10-Formyltetrahydrofolate + H+ (R01655, EC 3.5.4.9). Catalysed by methylenetetrahydrofolate dehydrogenase (NADP+) / methenyltetrahydrofolate cyclohydrolase: CO230_00585.
5,10-Methenyltetrahydrofolate <=> 5,10-Methylenetetrahydrofolate. 5,10-Methylenetetrahydrofolate + NADP+ <=> 5,10-Methenyltetrahydrofolate + NADPH (R01220, EC 1.5.1.5). Catalysed by methylenetetrahydrofolate dehydrogenase (NADP+) / methenyltetrahydrofolate cyclohydrolase: CO230_00585.
5,10-Methylenetetrahydrofolate <=> 5-Methyltetrahydrofolate. 5-Methyltetrahydrofolate + NAD+ <=> 5,10-Methylenetetrahydrofolate + NADH + H+ (R07168, EC 1.5.1.54). Catalysed by methylenetetrahydrofolate reductase (NADH): metF (CO230_01800).
(2R)-3-Sulfolactate <=> 3-Sulfopyruvate. (2R)-3-Sulfolactate + NAD+ <=> 3-Sulfopyruvate + NADH + H+ (R07136, EC 1.1.1.37). Catalysed by malate dehydrogenase: CO230_09340.
L-Aspartate <=> 4-Phospho-L-aspartate. ATP + L-Aspartate <=> ADP + 4-Phospho-L-aspartate (R00480, EC 2.7.2.4). Catalysed by aspartate kinase: CO230_02470.
4-Phospho-L-aspartate <=> L-Aspartate 4-semialdehyde. L-Aspartate 4-semialdehyde + Orthophosphate + NADP+ <=> 4-Phospho-L-aspartate + NADPH + H+ (R02291, EC 1.2.1.11). Catalysed by aspartate-semialdehyde dehydrogenase: CO230_10980.
D-Fructose 6-phosphate <=> D-Fructose 1,6-bisphosphate. ATP + D-Fructose 6-phosphate <=> ADP + D-Fructose 1,6-bisphosphate (R00756, EC 2.7.1.11). Catalysed by 6-phosphofructokinase 1: pfkA (CO230_08065).
Oxaloacetate <=> Phosphoenolpyruvate. ATP + Oxaloacetate <=> ADP + Phosphoenolpyruvate + CO2 (R00341, EC 4.1.1.49). Catalysed by phosphoenolpyruvate carboxykinase (ATP): pckA (CO230_10720).
(S)-Malate <=> Pyruvate + CO2. (S)-Malate + NADP+ <=> Pyruvate + CO2 + NADPH + H+ (R00216, EC 1.1.1.40). Catalysed by malate dehydrogenase (oxaloacetate-decarboxylating)(NADP+): CO230_10405.
(S)-Malate <=> Oxaloacetate. (S)-Malate + Quinone <=> Oxaloacetate + Hydroquinone (R00361, EC 1.1.5.4). Catalysed by malate dehydrogenase (quinone): mqo (CO230_04270).
Acetaldehyde <=> Acetate. Acetaldehyde + NAD+ + H2O <=> Acetate + NADH + H+ (R00710, EC 1.2.1.3). Catalysed by aldehyde dehydrogenase (NAD+): CO230_07190.
Succinate + 2-Hydroxy-2,4-pentadienoate <=> 2-Hydroxy-6-oxonona-2,4-diene-1,9-dioate. 2-Hydroxy-2,4-pentadienoate + Succinate <=> 2-Hydroxy-6-oxonona-2,4-diene-1,9-dioate + H2O (R02603, EC 3.7.1.14). Catalysed by 2-hydroxy-6-oxonona-2,4-dienedioate hydrolase: CO230_11485.
Fumarate + Acetoacetate <=> 4-Fumarylacetoacetate. Acetoacetate + Fumarate <=> 4-Fumarylacetoacetate + H2O (R01364, EC 3.7.1.2). Catalysed by fumarylacetoacetase: fahA (CO230_03035).
(S)-Malate <=> Glyoxylate. (S)-Malate + CoA <=> Acetyl-CoA + H2O + Glyoxylate (R00472, EC 2.3.3.9). Catalysed by malate synthase: CO230_08115.
Pyruvate <=> Phosphoenolpyruvate. ATP + Pyruvate <=> ADP + Phosphoenolpyruvate (R00200, EC 2.7.1.40). Catalysed by pyruvate kinase: pyk (CO230_10590).
Pyruvate <=> Acetyl-CoA. Pyruvate + CoA + NAD+ <=> Acetyl-CoA + CO2 + NADH + H+ (R00209, EC 1.2.1.104). Catalysed by pyruvate dehydrogenase E1 component subunit alpha: pdhA (CO230_05240); pyruvate dehydrogenase E1 component subunit beta: CO230_07990; dihydrolipoyl dehydrogenase: lpdA (CO230_04405), lpdA (CO230_06695); pyruvate dehydrogenase E2 component (dihydrolipoyllysine-residue acetyltransferase): CO230_05245.
Succinate semialdehyde <=> Succinate. Succinate semialdehyde + NAD+ + H2O <=> Succinate + NADH + H+ (R00713, EC 1.2.1.16). Catalysed by succinate-semialdehyde dehydrogenase / glutarate-semialdehyde dehydrogenase: CO230_02915.
Succinate semialdehyde <=> Succinate. Succinate semialdehyde + NADP+ + H2O <=> Succinate + NADPH + H+ (R00714, EC 1.2.1.16, 1.2.1.79). Catalysed by succinate-semialdehyde dehydrogenase / glutarate-semialdehyde dehydrogenase: CO230_02915.
(S)-3-Hydroxybutanoyl-CoA <=> Acetoacetyl-CoA. (S)-3-Hydroxybutanoyl-CoA + NADP+ <=> Acetoacetyl-CoA + NADPH + H+ (R01976, EC 1.1.1.157). Catalysed by 3-hydroxybutyryl-CoA dehydrogenase: CO230_07090, CO230_09885.
2-Oxoglutarate <=> Succinyl-CoA. 2-Oxoglutarate + CoA + NAD+ <=> Succinyl-CoA + CO2 + NADH + H+ (R08549, EC 1.2.1.105). Catalysed by 2-oxoglutarate dehydrogenase E1 component: CO230_07230; dihydrolipoyl dehydrogenase: lpdA; 2-oxoglutarate dehydrogenase E2 component (dihydrolipoamide succinyltransferase): CO230_04855, CO230_07225.
L-Glutamyl-tRNA(Glu) <=> (S)-4-Amino-5-oxopentanoate. L-Glutamyl-tRNA(Glu) + NADPH + H+ <=> (S)-4-Amino-5-oxopentanoate + tRNA(Glu) + NADP+ (R04109, EC 1.2.1.70). Catalysed by glutamyl-tRNA reductase: hemA (CO230_00460).
(S)-4-Amino-5-oxopentanoate <=> 5-Aminolevulinate. 5-Aminolevulinate <=> (S)-4-Amino-5-oxopentanoate (R02272, EC 5.4.3.8). Catalysed by glutamate-1-semialdehyde 2,1-aminomutase: hemL (CO230_02820).
5-Aminolevulinate <=> Porphobilinogen. 2 5-Aminolevulinate <=> Porphobilinogen + 2 H2O (R00036, EC 4.2.1.24). Catalysed by porphobilinogen synthase: CO230_02615.
Porphobilinogen <=> Hydroxymethylbilane. 4 Porphobilinogen + H2O <=> Hydroxymethylbilane + 4 Ammonia (R00084, EC 2.5.1.61). Catalysed by hydroxymethylbilane synthase: CO230_00455.
Hydroxymethylbilane <=> Uroporphyrinogen III. Hydroxymethylbilane <=> Uroporphyrinogen III + H2O (R03165, EC 4.2.1.75). Catalysed by uroporphyrinogen-III synthase: CO230_00450, CO230_11245.
Isocitrate <=> Glyoxylate. Isocitrate <=> Succinate + Glyoxylate (R00479, EC 4.1.3.1). Catalysed by isocitrate/methylisocitrate lyase: CO230_08110.
3-Phospho-D-glycerate <=> 3-Phosphonooxypyruvate. 3-Phospho-D-glycerate + NAD+ <=> 3-Phosphonooxypyruvate + NADH + H+ (R01513, EC 1.1.1.95). Catalysed by D-3-phosphoglycerate dehydrogenase / 2-oxoglutarate reductase: CO230_00720, CO230_03430, CO230_06675.
D-Ribose 5-phosphate <=> 5-Phospho-alpha-D-ribose 1-diphosphate. ATP + D-Ribose 5-phosphate <=> AMP + 5-Phospho-alpha-D-ribose 1-diphosphate (R01049, EC 2.7.6.1). Catalysed by ribose-phosphate pyrophosphokinase: CO230_00035, CO230_12035.
L-Serine <=> O-Acetyl-L-serine. L-Serine + Acetyl-CoA <=> O-Acetyl-L-serine + CoA (R00586, EC 2.3.1.30). Catalysed by serine O-acetyltransferase: CO230_09345, CO230_10880.
Hydrogen sulfide + O-Acetyl-L-serine <=> Acetate + L-Cysteine. O-Acetyl-L-serine + Hydrogen sulfide <=> L-Cysteine + Acetate (R00897, EC 2.5.1.47). Catalysed by cysteine synthase: cysK (CO230_09350).
L-Serine <=> 5,10-Methylenetetrahydromethanopterin. L-Serine + 5,6,7,8-Tetrahydromethanopterin <=> 5,10-Methylenetetrahydromethanopterin + Glycine + H2O (R09099, EC 2.1.2.1). Catalysed by glycine hydroxymethyltransferase: glyA.
2-Phospho-D-glycerate <=> 3-Phospho-D-glycerate (R01518, EC 5.4.2.12). Catalysed by 2,3-bisphosphoglycerate-independent phosphoglycerate mutase: CO230_06175.
alpha-D-Glucose 6-phosphate <=> beta-D-Fructose 6-phosphate (R02740, EC 5.3.1.9). Catalysed by glucose-6-phosphate isomerase: CO230_00590.
Homogentisate <=> 4-Maleylacetoacetate. Homogentisate + Oxygen <=> 4-Maleylacetoacetate (R02519, EC 1.13.11.5). Catalysed by homogentisate 1,2-dioxygenase: CO230_03060.
L-Aspartate 4-semialdehyde <=> (2S,4S)-4-Hydroxy-2,3,4,5-tetrahydrodipicolinate. L-Aspartate 4-semialdehyde + Pyruvate <=> (2S,4S)-4-Hydroxy-2,3,4,5-tetrahydrodipicolinate + H2O (R10147, EC 4.3.3.7). Catalysed by 4-hydroxy-tetrahydrodipicolinate synthase: CO230_03175.
3-Hydroxypimeloyl-CoA <=> 3-Oxopimeloyl-CoA. 3-Hydroxypimeloyl-CoA + NAD+ <=> 3-Oxopimeloyl-CoA + NADH + H+ (R05305, EC 1.1.1.35). Catalysed by 3-hydroxyacyl-CoA dehydrogenase: CO230_06995.
3-Oxopimeloyl-CoA <=> Glutaryl-CoA. 3-Oxopimeloyl-CoA + CoA <=> Glutaryl-CoA + Acetyl-CoA (R05586, EC 2.3.1.16). Catalysed by acetyl-CoA acyltransferase: CO230_07005.
5-Hydroxyisourate <=> 5-Hydroxy-2-oxo-4-ureido-2,5-dihydro-1H-imidazole-5-carboxylate. 5-Hydroxyisourate + H2O <=> 5-Hydroxy-2-oxo-4-ureido-2,5-dihydro-1H-imidazole-5-carboxylate (R06601, EC 3.5.2.17). Catalysed by 5-hydroxyisourate hydrolase: uraH (CO230_01095).
Ammonia <=> L-Glutamine. ATP + L-Glutamate + Ammonia <=> ADP + Orthophosphate + L-Glutamine (R00253, EC 6.3.1.2). Catalysed by glutamine synthetase: CO230_00495.
3'-Phosphoadenylyl sulfate <=> Adenylyl sulfate. 3'-Phosphoadenylyl sulfate + H2O <=> Adenylyl sulfate + Orthophosphate (R00508, EC 3.1.3.7). Catalysed by bifunctional oligoribonuclease and PAP phosphatase NrnA: CO230_09550.
Thiosulfate <=> Sulfite. Thiosulfate + Cyanide ion <=> Sulfite + Thiocyanate (R01931, EC 2.8.1.1). Catalysed by thiosulfate/3-mercaptopyruvate sulfurtransferase: CO230_10960; thiosulfate sulfurtransferase: CO230_04905.
UDP-glucose <=> UDP-glucuronate. UDP-glucose + H2O + 2 NAD+ <=> UDP-glucuronate + 2 NADH + 2 H+ (R00286, EC 1.1.1.22). Catalysed by UDPglucose 6-dehydrogenase: CO230_10780.
Ethanol <=> Acetaldehyde. Ethanol + NADP+ <=> Acetaldehyde + NADPH + H+ (R00746, EC 1.1.1.2). Catalysed by alcohol dehydrogenase (NADP+): CO230_09825.
D-Fructose 1-phosphate <=> Glycerone phosphate. D-Fructose 1-phosphate <=> Glycerone phosphate + D-Glyceraldehyde (R02568, EC 4.1.2.13). Catalysed by fructose-bisphosphate aldolase, class II: CO230_11595.
beta-D-Glucose <=> beta-D-Glucose 6-phosphate. ATP + beta-D-Glucose <=> ADP + beta-D-Glucose 6-phosphate (R01600, EC 2.7.1.2). Catalysed by glucokinase: CO230_04915; glucokinase: CO230_11510.
alpha-D-Glucose <=> alpha-D-Glucose 6-phosphate. ATP + alpha-D-Glucose <=> ADP + alpha-D-Glucose 6-phosphate (R01786, EC 2.7.1.2). Catalysed by glucokinase: CO230_04915; glucokinase: CO230_11510.
D-Glucose 1-phosphate <=> alpha-D-Glucose 6-phosphate (R00959, EC 5.4.2.2). Catalysed by phosphoglucomutase: CO230_05105.
Pyridoxamine <=> Pyridoxal. Pyridoxamine + H2O + Oxygen <=> Pyridoxal + Ammonia + Hydrogen peroxide (R01710, EC 1.4.3.5). Catalysed by pyridoxamine 5'-phosphate oxidase: pdxH (CO230_07950).
Pyridoxine <=> Pyridoxal. Pyridoxine + Oxygen <=> Pyridoxal + Hydrogen peroxide (R01711, EC 1.4.3.5). Catalysed by pyridoxamine 5'-phosphate oxidase: pdxH.
L-Threonine <=> Glycine. L-Threonine <=> Glycine + Acetaldehyde (R00751, EC 4.1.2.48). Catalysed by threonine aldolase: CO230_11095.
LL-2,6-Diaminoheptanedioate <=> meso-2,6-Diaminoheptanedioate (R02735, EC 5.1.1.7). Catalysed by diaminopimelate epimerase: CO230_03910.
meso-2,6-Diaminoheptanedioate <=> L-Lysine. meso-2,6-Diaminoheptanedioate <=> L-Lysine + CO2 (R00451, EC 4.1.1.20). Catalysed by diaminopimelate decarboxylase: lysA (CO230_00125).
D-Allose 6-phosphate <=> D-Allulose 6-phosphate (R09030, EC 5.3.1.6). Catalysed by ribose 5-phosphate isomerase B: rpiB.
7-Methyl-3-oxo-6-octenoyl-CoA <=> 5-Methylhex-4-enoyl-CoA + Acetyl-CoA. 7-Methyl-3-oxo-6-octenoyl-CoA + CoA <=> 5-Methylhex-4-enoyl-CoA + Acetyl-CoA (R08091, EC 2.3.1.16). Catalysed by acetyl-CoA acyltransferase: CO230_07005.
5-Methyl-3-oxo-4-hexenoyl-CoA <=> 3-Methylcrotonyl-CoA. 5-Methyl-3-oxo-4-hexenoyl-CoA + CoA <=> 3-Methylcrotonyl-CoA + Acetyl-CoA (R08095, EC 2.3.1.16). Catalysed by acetyl-CoA acyltransferase: CO230_07005.
O-Phospho-L-serine <=> 3-Phosphonooxypyruvate. O-Phospho-L-serine + 2-Oxoglutarate <=> 3-Phosphonooxypyruvate + L-Glutamate (R04173, EC 2.6.1.52). Catalysed by phosphoserine aminotransferase: CO230_06670.
2,3,4,5-Tetrahydrodipicolinate <=> (2S,4S)-4-Hydroxy-2,3,4,5-tetrahydrodipicolinate. 2,3,4,5-Tetrahydrodipicolinate + NAD+ + H2O <=> (2S,4S)-4-Hydroxy-2,3,4,5-tetrahydrodipicolinate + NADH + H+ (R04198, EC 1.17.1.8). Catalysed by 4-hydroxy-tetrahydrodipicolinate reductase: CO230_03745, dapB (CO230_07765).
2,3,4,5-Tetrahydrodipicolinate <=> (2S,4S)-4-Hydroxy-2,3,4,5-tetrahydrodipicolinate. 2,3,4,5-Tetrahydrodipicolinate + NADP+ + H2O <=> (2S,4S)-4-Hydroxy-2,3,4,5-tetrahydrodipicolinate + NADPH + H+ (R04199, EC 1.17.1.8). Catalysed by 4-hydroxy-tetrahydrodipicolinate reductase: CO230_03745, dapB.
2,3,4,5-Tetrahydrodipicolinate <=> N-Succinyl-2-L-amino-6-oxoheptanedioate. Succinyl-CoA + 2,3,4,5-Tetrahydrodipicolinate + H2O <=> CoA + N-Succinyl-2-L-amino-6-oxoheptanedioate (R04365, EC 2.3.1.117). Catalysed by 2,3,4,5-tetrahydropyridine-2,6-dicarboxylate N-succinyltransferase: CO230_05575.
N-Succinyl-LL-2,6-diaminoheptanedioate <=> N-Succinyl-2-L-amino-6-oxoheptanedioate. N-Succinyl-LL-2,6-diaminoheptanedioate + 2-Oxoglutarate <=> N-Succinyl-2-L-amino-6-oxoheptanedioate + L-Glutamate (R04475, EC 2.6.1.17). Catalysed by acetylornithine/N-succinyldiaminopimelate aminotransferase: CO230_05760, CO230_07970.
Chloroacetaldehyde <=> Chloroacetic acid. Chloroacetaldehyde + NAD+ + H2O <=> Chloroacetic acid + NADH + H+ (R05286, EC 1.2.1.3). Catalysed by aldehyde dehydrogenase (NAD+): CO230_07190.
Chloroacetic acid <=> Glycolate. Chloroacetic acid + H2O <=> Glycolate + Hydrochloric acid (R05287, EC 3.8.1.2). Catalysed by 2-haloacid dehalogenase: CO230_05800.
trans-3-Chloroallyl aldehyde <=> trans-3-Chloroacrylic acid. trans-3-Chloroallyl aldehyde + H2O <=> trans-3-Chloroacrylic acid + 2 H+ (R05237, EC 1.2.1.3). Catalysed by aldehyde dehydrogenase (NAD+): CO230_07190.
cis-3-Chloroallyl aldehyde <=> cis-3-Chloroacrylic acid. cis-3-Chloroallyl aldehyde + H2O <=> cis-3-Chloroacrylic acid + 2 H+ (R05238, EC 1.2.1.3). Catalysed by aldehyde dehydrogenase (NAD+): CO230_07190.
Benzoylacetyl-CoA <=> Benzoyl-CoA. Benzoylacetyl-CoA + CoA <=> Benzoyl-CoA + Acetyl-CoA (R05506, EC 2.3.1.16). Catalysed by acetyl-CoA acyltransferase: CO230_07005.
3,24-Dioxocholest-4-en-26-oyl-CoA <=> 3-Oxochol-4-en-24-oyl-CoA. 3,24-Dioxocholest-4-en-26-oyl-CoA + CoA <=> 3-Oxochol-4-en-24-oyl-CoA + Propanoyl-CoA (R13467, EC 2.3.1.16). Catalysed by acetyl-CoA acyltransferase: CO230_07005.
3,22-Dioxochol-4-en-24-oyl-CoA <=> 3-Oxopregnene-20-carboxyl-CoA. 3,22-Dioxochol-4-en-24-oyl-CoA + CoA <=> 3-Oxopregnene-20-carboxyl-CoA + Acetyl-CoA (R13471, EC 2.3.1.16). Catalysed by acetyl-CoA acyltransferase: CO230_07005.
3-[(3aS,4S,5R,7aS)-5-Hydroxy-7a-methyl-1-oxooctahydro-1H-inden-4-yl]-3-oxopropanoyl-CoA <=> (3aS,4S,5R,7aS)-5-Hydroxy-7a-methyl-1-oxooctahydro-1H-indene-4-carboxyl-CoA + Acetyl-CoA. 3-[(3aS,4S,5R,7aS)-5-Hydroxy-7a-methyl-1-oxooctahydro-1H-inden-4-yl]-3-oxopropanoyl-CoA + CoA <=> (3aS,4S,5R,7aS)-5-Hydroxy-7a-methyl-1-oxooctahydro-1H-indene-4-carboxyl-CoA + Acetyl-CoA (R13479, EC 2.3.1.16). Catalysed by acetyl-CoA acyltransferase: CO230_07005.
9-Carboxy-6-methyl-3,7-dioxononanoyl-CoA <=> 7-Carboxy-4-methyl-5-oxoheptanoyl-CoA. 9-Carboxy-6-methyl-3,7-dioxononanoyl-CoA + CoA <=> 7-Carboxy-4-methyl-5-oxoheptanoyl-CoA + Acetyl-CoA (R13483, EC 2.3.1.16). Catalysed by acetyl-CoA acyltransferase: CO230_07005.

[Modules complete in this genome]
Pentose phosphate pathway, non-oxidative phase, fructose-6P => ribose-5P (M00007)
CAM (Crassulacean acid metabolism), dark (M00168)
